Cardiolipin Biosynthesis CL(15:0/a-17:0/25:0/25:0) (SMP0300725)

Organism: Mus musculus
Category: Metabolite Pathway / Metabolic

Summary
Cardiolipin (CL) is an important component of the inner mitochondrial membrane where it constitutes about 20% of the total lipid composition. It is essential for the optimal function of numerous enzymes that are involved in mitochondrial energy metabolism (Wikipedia). Cardiolipin biosynthesis occurs mainly in the mitochondria, but there also exists an alternative synthesis route for CDP-diacylglycerol that takes place in the endoplasmic reticulum. This second route may supplement this pathway. All membrane-localized enzymes are coloured dark green in the image. First, dihydroxyacetone phosphate (or glycerone phosphate) from glycolysis is used by the cytosolic enzyme glycerol-3-phosphate dehydrogenase [NAD(+)] to synthesize sn-glycerol 3-phosphate. Second, the mitochondrial outer membrane enzyme glycerol-3-phosphate acyltransferase esterifies an acyl-group to the sn-1 position of sn-glycerol 3-phosphate to form 1-acyl-sn-glycerol 3-phosphate (lysophosphatidic acid or LPA). Third, the enzyme 1-acyl-sn-glycerol-3-phosphate acyltransferase converts LPA into phosphatidic acid (PA or 1,2-diacyl-sn-glycerol 3-phosphate) by esterifying an acyl-group to the sn-2 position of the glycerol backbone. PA is then transferred to the inner mitochondrial membrane to continue cardiolipin synthesis. Fourth, magnesium-dependent phosphatidate cytidylyltransferase catalyzes the conversion of PA into CDP-diacylglycerol. Fifth, CDP-diacylglycerol--glycerol-3-phosphate 3-phosphatidyltransferase synthesizes phosphatidylglycerophosphate (PGP). Sixth, phosphatidylglycerophosphatase and protein-tyrosine phosphatase dephosphorylates PGP to form phosphatidylglycerol (PG). Last, cardiolipin synthase catalyzes the synthesis of cardiolipin by transferring a phosphatidyl group from a second CDP-diacylglycerol to PG. It requires a divalent metal cation cofactor.

Proteins
Glycerol-3-phosphate dehydrogenase [NAD(+)], cytoplasmic (Gpd1, P13707); Glycerol-3-phosphate dehydrogenase [NAD(+)], cytoplasmic (Gpd1, Q5DTS5); 1-Acyl-sn-glycerol-3-phosphate acyltransferase epsilon (Agpat5, Q9D1E8); 1-acyl-sn-glycerol-3-phosphate acyltransferase epsilon (Agpat5, Q8CGN6); Phosphatidate cytidylyltransferase 2 (Cds2, Q99L43); Phosphatidate cytidylyltransferase 2 (Cds2, Q6NSU1); CDP-diacylglycerol--glycerol-3-phosphate 3-phosphatidyltransferase, mitochondrial (Pgs1, Q8BHF7); CDP-diacylglycerol--glycerol-3-phosphate 3-phosphatidyltransferase, mitochondrial (Pgs1, Q8R4R7); Phosphatidylglycerophosphatase and protein-tyrosine phosphatase 1 (Ptpmt1, Q66GT5); Phosphatidylglycerophosphatase and protein-tyrosine phosphatase 1 (Ptpmt1, Q9D622); Glycerol-3-phosphate acyltransferase; Cardiolipin synthase

Genes in the diagram
Gpam, Crls1

Metabolites
CDP-DG(15:0/15:0); Coenzyme A; Cytidine monophosphate; Cytidine triphosphate; Dihydroxyacetone phosphate; Glycerol 3-phosphate; Hydrogen Ion; LysoPA(15:0/0:0); NAD; NADH; Oleoyl-CoA; PA(15:0/15:0); PG(16:0/16:0); PGP(15:0/15:0); Phosphate; Pyrophosphate; Tetradecanoyl-CoA ; Water

Reactions among these elements
1. Dihydroxyacetone phosphate + NADH => Glycerol 3-phosphate + NAD; catalyst: Glycerol-3-phosphate dehydrogenase [NAD(+)], cytoplasmic (Gpd1)
2. CDP-DG(15:0/15:0) + Glycerol 3-phosphate => PGP(15:0/15:0) + Cytidine monophosphate; catalyst: CDP-diacylglycerol--glycerol-3-phosphate 3-phosphatidyltransferase, mitochondrial

References
PMID 3027100, PMID 3755721, PMID 3015943, PMID 1721057, PMID 16682971, PMID 16141072